Cardiolipin Biosynthesis CL(a-13:0/14:0/22:0/i-22:0) (SMP0230677)

Organism: Homo sapiens
Category: Metabolite Pathway / Metabolic

Description
Cardiolipin (CL) is an important component of the inner mitochondrial membrane where it constitutes about 20% of the total lipid composition. It is essential for the optimal function of numerous enzymes that are involved in mitochondrial energy metabolism (Wikipedia). Cardiolipin biosynthesis occurs mainly in the mitochondria, but there also exists an alternative synthesis route for CDP-diacylglycerol that takes place in the endoplasmic reticulum. This second route may supplement this pathway. All membrane-localized enzymes are coloured dark green in the image. First, dihydroxyacetone phosphate (or glycerone phosphate) from glycolysis is used by the cytosolic enzyme glycerol-3-phosphate dehydrogenase [NAD(+)] to synthesize sn-glycerol 3-phosphate. Second, the mitochondrial outer membrane enzyme glycerol-3-phosphate acyltransferase esterifies an acyl-group to the sn-1 position of sn-glycerol 3-phosphate to form 1-acyl-sn-glycerol 3-phosphate (lysophosphatidic acid or LPA). Third, the enzyme 1-acyl-sn-glycerol-3-phosphate acyltransferase converts LPA into phosphatidic acid (PA or 1,2-diacyl-sn-glycerol 3-phosphate) by esterifying an acyl-group to the sn-2 position of the glycerol backbone. PA is then transferred to the inner mitochondrial membrane to continue cardiolipin synthesis. Fourth, magnesium-dependent phosphatidate cytidylyltransferase catalyzes the conversion of PA into CDP-diacylglycerol. Fifth, CDP-diacylglycerol--glycerol-3-phosphate 3-phosphatidyltransferase synthesizes phosphatidylglycerophosphate (PGP). Sixth, phosphatidylglycerophosphatase and protein-tyrosine phosphatase dephosphorylates PGP to form phosphatidylglycerol (PG). Last, cardiolipin synthase catalyzes the synthesis of cardiolipin by transferring a phosphatidyl group from a second CDP-diacylglycerol to PG. It requires a divalent metal cation cofactor.

Reactions among these elements
1. Dihydroxyacetone phosphate + NADH => Glycerol 3-phosphate + NAD; catalyst: Glycerol-3-phosphate dehydrogenase [NAD(+)], cytoplasmic (GPD1)
2. Anteisotridecanoyl-CoA + Glycerol 3-phosphate => Coenzyme A + LysoPA(a-13:0/0:0); catalyst: Glycerol-3-phosphate acyltransferase (GPAM)

Proteins
Glycerol-3-phosphate dehydrogenase [NAD(+)], cytoplasmic (GPD1, P21695); 1-Acyl-sn-glycerol-3-phosphate acyltransferase epsilon (AGPAT5, Q9NUQ2); Phosphatidate cytidylyltransferase 2 (CDS2, O95674); CDP-diacylglycerol--glycerol-3-phosphate 3-phosphatidyltransferase, mitochondrial (PGS1, Q32NB8); Phosphatidylglycerophosphatase and protein-tyrosine phosphatase 1 (PTPMT1, Q8WUK0); Cardiolipin synthase (CRLS1, Q9UJA2); Glycerol-3-phosphate acyltransferase

Genes in the diagram
GPAM

Metabolites
Anteisotridecanoyl-CoA; Coenzyme A; Cytidine monophosphate; Cytidine triphosphate; Dihydroxyacetone phosphate; Glycerol 3-phosphate; Hydrogen Ion; LysoPA(a-13:0/0:0); NAD; NADH; PG(16:0/16:0); Phosphate; Pyrophosphate; Tetradecanoyl-CoA ; Water

References
PMID 16678169, PMID 21173190, PMID 22409430, PMID 18238778, PMID 16460752, PMID 24549054, PMID 7772607, PMID 14702039, PMID 17974005